Path2Models BMID000000142222: Aminoacyl-tRNA biosynthesis
Organism: Solitalea canadensis (strain ATCC 29591 / DSM 3403 / NBRC 15130 / NCIMB 12057 / USAM 9D)
24 reactions and 25 genes.
The model assigns no subsystems; reactions are grouped by the KEGG pathway of their KEGG reaction, so a group may be only a fragment of its pathway. Arrows are two-way because the pipeline did not curate directions.

reaction | equation | compartment | EC | gene rule | PMID
MNXR55425_i: 10-Formyltetrahydrofolate:L-methionyl-tRNA N-formyltransferase | (6S)-5,6,7,8-tetrahydrofolate + N-formylmethionyl-tRNA(fMet) ⇌ 10-formyltetrahydrofolate(2-) + Met-tRNA(Met) | intracellular | 2.1.2.9 | Solca_2431 | -
MNXR48613_i: L-Methionine:tRNAMet ligase (AMP-forming) | H(+) + diphosphate(3-) + AMP + Met-tRNA(Met) ⇌ ATP + L-methionine zwitterion + tRNA(Met) | intracellular | 6.1.1.10 | Solca_3700 | -
MNXR55176_i: L-Cysteine:tRNA(Cys) ligase (AMP-forming) | H(+) + ATP + L-cysteine zwitterion + tRNA(Cys) ⇌ diphosphate(3-) + AMP + L-cysteinyl-tRNA(Cys) | intracellular | 6.1.1.16 | Solca_4359 | -
MNXR48752_i: L-glutamate:tRNA(Glu) ligase (AMP-forming) | ATP + L-glutamate + tRNA(Glu) ⇌ diphosphate(3-) + AMP + L-glutamyl-tRNA(Glu) | intracellular | 6.1.1.17, 6.1.1.24 | Solca_3984 | -
MNXR59559_i: Glu-tRNA(Gln):L-glutamine amido-ligase(ADP-forming) | H2O + ATP + L-glutamine zwitterion + L-glutamyl-tRNA(Glu) ⇌ 2 H(+) + ADP + L-glutamate + Gln-tRNA(Gln) + phosphate | intracellular | 6.3.5.7 | Solca_2073 or Solca_2099 or Solca_4345 | -
MNXR35885_i: L-Glutamine:tRNA(Gln) ligase (AMP-forming) | H(+) + diphosphate(3-) + AMP + Gln-tRNA(Gln) ⇌ ATP + L-glutamine zwitterion + tRNA(Gln) | intracellular | 6.1.1.18 | Solca_4182 | -
MNXR36000_i: Asp-tRNA(Asn):L-glutamine amido-ligase (ADP-forming) | H2O + ATP + L-glutamine zwitterion + L-aspartyl-tRNA(Asn) ⇌ 2 H(+) + ADP + L-glutamate + Asn-tRNA(Asn) + phosphate | intracellular | 6.3.5.6 | Solca_2073 or Solca_2099 or Solca_4345 | -
MNXR48605_i: L-Asparagine:tRNA(Asn) ligase (AMP-forming) | H(+) + diphosphate(3-) + AMP + Asn-tRNA(Asn) ⇌ L-asparagine zwitterion + ATP + tRNA(Asn) | intracellular | 6.1.1.22 | Solca_1282 | -
MNXR48610_i: L-Isoleucine:tRNA(Ile) ligase (AMP-forming) | H(+) + diphosphate(3-) + AMP + L-isoleucyl-tRNA(Ile) ⇌ L-isoleucine zwitterion + ATP + tRNA(Ile) | intracellular | 6.1.1.5 | Solca_3313 | -
MNXR48609_i: L-Histidine:tRNA(His) ligase (AMP-forming) | H(+) + diphosphate(3-) + AMP + L-histidyl-tRNA(His) ⇌ L-histidine zwitterion + ATP + tRNA(His) | intracellular | 6.1.1.21 | Solca_4227 | -
MNXR48614_i: L-Phenylalanine:tRNA(Ala) ligase (AMP-forming) | H(+) + diphosphate(3-) + AMP + L-phenylalanyl-tRNA(Phe) ⇌ ATP + tRNA(Phe) + L-phenylalanine | intracellular | 6.1.1.20 | Solca_0395 or Solca_4407 | -
MNXR48603_i: L-Arginine:tRNA(Arg) ligase (AMP-forming) | 2 H(+) + diphosphate(3-) + AMP + Arg-tRNA(Arg) ⇌ ATP + L-argininium(1+) + tRNA(Arg) | intracellular | 6.1.1.19 | Solca_2064 | -
MNXR48608_i: glycine:tRNA(Gly) ligase (AMP-forming) | H(+) + diphosphate(3-) + AMP + glycyl-tRNA(Gly) ⇌ glycine + ATP + tRNA(Gly) | intracellular | 6.1.1.14 | Solca_0383 | -
MNXR55086_i: L-Aspartate:tRNA(Asp) ligase (AMP-forming) | ATP + L-aspartate(1-) + tRNA(Asp) ⇌ diphosphate(3-) + AMP + L-aspartyl-tRNA(Asn) | intracellular | 6.1.1.12, 6.1.1.23 | Solca_3515 | -
MNXR48615_i: L-Serine:tRNA(Ser) ligase (AMP-forming) | H(+) + diphosphate(3-) + AMP + L-seryl-tRNA(Ser) ⇌ ATP + L-serine + tRNA(Ser) | intracellular | 6.1.1.11 | Solca_3281 | -
MNXR60695_i: L-serine:tRNASec ligase (AMP-forming) | H(+) + ATP + L-serine + tRNA(Sec) ⇌ diphosphate(3-) + AMP + L-seryl-tRNA(Sec) | intracellular | 6.1.1.11 | Solca_3281 | -
MNXR50045_i: L-Valine:tRNAVal ligase (AMP-forming) | H(+) + diphosphate(3-) + AMP + L-valyl-tRNA(Val) ⇌ L-valine zwitterion + ATP + tRNA(Val) | intracellular | 6.1.1.9 | Solca_2412 | -
MNXR39686_i: L-Alanine:tRNA(Ala) ligase (AMP-forming) | H(+) + diphosphate(3-) + AMP + Ala-tRNA(Ala) ⇌ ATP + L-alanine zwitterion + tRNA(Ala) | intracellular | 6.1.1.7 | Solca_2077 | -
MNXR55679_i: L-Lysine:tRNALys ligase (AMP-forming) | H(+) + ATP + L-lysinium(1+) + MNXM95609 ⇌ diphosphate(3-) + AMP + L-lysyl-tRNA(Lys) | intracellular | 6.1.1.6 | Solca_2593 | -
MNXR48611_i: L-Leucine:tRNA(Leu) ligase (AMP-forming) | H(+) + diphosphate(3-) + AMP + Leu-tRNA(Leu) ⇌ L-leucine zwitterion + ATP + tRNA(Leu) | intracellular | 6.1.1.4 | Solca_2951 | -
MNXR48616_i: L-Threonine:tRNA(Thr) ligase (AMP-forming) | H(+) + diphosphate(3-) + AMP + L-threonyl-tRNA(Thr) ⇌ L-threonine zwitterion + ATP + tRNA(Thr) | intracellular | 6.1.1.3 | Solca_2039 | -
MNXR48617_i: L-Tryptophan -tRNA(Trp) ligase (AMP-forming) | H(+) + diphosphate(3-) + AMP + L-tryptophyl-tRNA(Trp) ⇌ ATP + tRNA(Trp) + L-tryptophan zwitterion | intracellular | 6.1.1.2 | Solca_2101 | -
MNXR39679_i: L-Tyrosine:tRNA(Tyr) ligase (AMP-forming) | H(+) + diphosphate(3-) + AMP + L-tyrosyl-tRNA(Tyr) ⇌ ATP + L-tyrosine zwitterion + tRNA(Tyr) | intracellular | 6.1.1.1 | Solca_2722 | -
MNXR39691_i: L-proline:tRNA(Pro) ligase (AMP-forming) | H(+) + diphosphate(3-) + AMP + L-prolyl-tRNA(Pro) ⇌ L-proline + ATP + tRNA(Pro) | intracellular | 6.1.1.15 | Solca_2008 | -

Genes: Solca_2431, Solca_3984, Solca_3313, Solca_1282, Solca_4227, Solca_0395, Solca_4407, Solca_2064, Solca_4182, Solca_4359, Solca_0383, Solca_3515, Solca_3281, Solca_3700, Solca_2412, Solca_2077, Solca_2593, Solca_2951, Solca_2039, Solca_2101, Solca_2722, Solca_2008, Solca_2073, Solca_2099, Solca_4345